One subsystem of Hyphomicrobium-nitrativorans (paromita98/RECONSTRUCTION-OF-GENOME-SCALE-METABOLIC-MODEL), a genome-scale metabolic model of Hyphomicrobium nitrativorans: 21 reactions.

reaction | equation | compartment | EC | gene rule | PMID
UDPglucuronate beta-D-glucuronosyltransferase(acceptor-unspecific) | UDPglucuronate + Estrone <-> UDP + Estrone glucuronide | cytosol | 2.4.1.17 | - | -
UDPglucuronate beta-D-glucuronosyltransferase(acceptor-unspecific) | 2 H+ + 2 UDPglucuronate + Bilirubin -> 2 UDP + Bilirubin-bisglucuronoside | cytosol | 2.4.1.17 | - | -
UDPglucuronate beta-D-glucuronosyltransferase(acceptor-unspecific) | UDPglucuronate + Androsterone <-> UDP + Androsterone glucuronide | cytosol | 2.4.1.17 | - | -
17beta-hydroxysteroid UDP-glucuronosyltransferase | UDPglucuronate + Testosterone <-> UDP + Testosterone glucuronide | cytosol | 2.4.1.17 | - | -
rxn02078 | H+ + UDPglucuronate + Tretin M -> UDP + Retinoyl glucuronide | cytosol | 2.4.1.17 | - | -
UDPglucuronate beta-D-glucuronosyltransferase(acceptor-unspecific) | UDPglucuronate + Estradiol <-> UDP + Estradiol-17beta 3-glucuronide | cytosol | 2.4.1.17 | - | -
UDPglucuronate beta-D-glucuronosyltransferase(acceptor-unspecific) | UDPglucuronate + Etiocholan-3alpha-ol-17-one <-> UDP + Etiocholan-3alpha-ol-17-one 3-glucuronide | cytosol | 2.4.1.17 | - | -
UDPglucuronate beta-D-glucuronosyltransferase(acceptor-unspecific) | UDPglucuronate + 2-Methoxyestrone <-> UDP + 2-Methoxyestrone 3-glucuronide | cytosol | 2.4.1.17 | - | -
UDPglucuronate beta-D-glucuronosyltransferase(acceptor-unspecific) | UDPglucuronate + 2-Methoxyestradiol-17beta <-> UDP + 2-Methoxy-estradiol-17beta 3-glucuronide | cytosol | 2.4.1.17 | - | -
UDPglucuronate beta-D-glucuronosyltransferase(acceptor-unspecific) | UDPglucuronate + Estriol <-> UDP + 16-Glucuronide-estriol | cytosol | 2.4.1.17 | - | -
UDP-glucuronate beta-D-glucuronosyltransferase | UDPglucuronate + Trichloroethanol <-> UDP + Urochloralic acid | cytosol | 2.4.1.17 | - | -
3'-Phosphoadenylylsulfate:phenol sulfotransferase | 3-phosphoadenylylsulfate + Phenol -> H+ + Adenosine 3-5-bisphosphate + Arylsulfate | cytosol | 2.8.2.1 | - | -
rxn11787 | UDPglucuronate + SN-38 <-> UDP + SN-38G | cytosol | 2.4.1.17 | - | -
rxn11789 | UDPglucuronate + Codeine <-> UDP + Codeine-6-glucuronide | cytosol | 2.4.1.17 | - | -
rxn11790 | UDPglucuronate + Morphine <-> UDP + Morphine-3-glucuronide | cytosol | 2.4.1.17 | - | -
rxn11791 | UDPglucuronate + Morphine <-> UDP + Morphine-6-glucuronide | cytosol | 2.4.1.17 | - | -
UDPglucuronate beta-D-glucuronosyltransferase (acceptor-unspecific) | UDPglucuronate + ROH <-> UDP + Glucuronide | cytosol | 2.4.1.17 | - | -
UDP-glucuronate glucuronohydrolase | H2O + UDPglucuronate -> UDP + Glucuronate | cytosol | 2.4.1.17 | - | -
UDP-glucuronate glucuronohydrolase | H2O + UDPglucuronate -> UDP + beta-D-Glucuronic acid | cytosol | 2.4.1.17 | - | -
R09426 | UDPglucuronate + 4-(Methylnitrosamino)-1-(3-pyridyl)-1-butanol <-> UDP + 4-(Methylnitrosamino)-1-(3-pyridyl)-1-butanol glucuronide | cytosol | 2.4.1.17 | - | -
R09427 | H+ + UDPglucuronate + 4-(Methylnitrosamino)-1-(3-pyridyl)-1-butanol <-> UDP + NNAL-N-glucuronide | cytosol | 2.4.1.17 | - | -

Subsystem: melatonin degradation I